One subsystem of filtered-Reactions.tbl (DriesClose/Validation-PaRMMoSaHN), a genome-scale metabolic model of an organism or community that the file does not name: 3 reactions and 1 gene.

1. S-Adenosyl-L-methionine:uroporphyrin-III C-methyltransferase, EC 2.1.1.107
   2 S-Adenosyl-L-methionine + UroporphyrinogenIII <-> H+ + 2 S-Adenosyl-homocysteine + Precorrin 2  (cytosol)
   Genes: EGBHEG_20125

2. S-adenosyl-L-methionine:uroporphyrinogen-III C-methyltransferase, EC 2.1.1.107
   S-Adenosyl-L-methionine + UroporphyrinogenIII <-> H+ + S-Adenosyl-homocysteine + Precorrin 1  (cytosol)
   Genes: EGBHEG_20125

3. S-adenosyl-L-methionine:precorrin-1 C-methyltransferase, EC 2.1.1.107
   S-Adenosyl-L-methionine + Precorrin 1 <-> S-Adenosyl-homocysteine + Precorrin 2  (cytosol)
   Genes: EGBHEG_20125

Subsystem: siroheme biosynthesis